Fatty acid synthesis in Pseudomonas putida NBRC 14164
Subsystem of AGORA2 Pseudomonas putida NBRC 14164, a genome-scale metabolic model of Pseudomonas putida NBRC 14164, version 2.01. It holds 131 reactions and 39 genes.
Reactions are grouped by the subsystem they have in other AGORA2 strains.

1. 2-methylpropionyl-ACPmalonyl-[acyl-carrier-protein] C-acyltransferase (decarboxylating) (3OAS2M3), EC 2.3.1.41
   2-methylpropionyl-ACP,isobutyryl-ACP + H+ + Malonyl-[acyl-carrier protein] => 4-methyl-3-oxo-pentanoyl-ACP + acyl carrier protein + CO2  (cytoplasm)
   Genes: PP4_RS07075 and fabF
   MetaNetX MNXR47568

2. 4-methyl-3-oxo-pentanoyl-ACPNADP+ oxidoreductase (3OAR4M5), EC 1.1.1.100
   4-methyl-3-oxo-pentanoyl-ACP + H+ + NADPH <=> 4-methyl-3-hydroxy-pentanoyl-ACP + NADP+  (cytoplasm)
   Genes: PP4_RS13640 or PP4_RS16915 or PP4_RS15180 or PP4_RS10465 or PP4_RS17925 or PP4_RS18355 or fabG or PP4_RS03340 or PP4_RS13510 or PP4_RS11445 or PP4_RS13545 or PP4_RS10015
   MetaNetX MNXR27684

3. 3-methylbutanoyl-ACPmalonyl-[acyl-carrier-protein] C-acyltransferase (decarboxylating) (3OAS3M4), EC 2.3.1.41
   3-methylbutanoyl-ACP,isovaleryl-ACP + H+ + Malonyl-[acyl-carrier protein] => 5-methyl-3-oxo-hexanoyl-ACP + acyl carrier protein + CO2  (cytoplasm)
   Genes: PP4_RS07075 and fabF
   MetaNetX MNXR47561

4. 5-methyl-3-oxo-hexanoyl-ACPNADP+ oxidoreductase (3OAR5M6), EC 1.1.1.100
   5-methyl-3-oxo-hexanoyl-ACP + H+ + NADPH <=> 5-methyl-3-hydroxy-hexanoyl-ACP + NADP+  (cytoplasm)
   Genes: PP4_RS13640 or PP4_RS10465 or PP4_RS16915 or PP4_RS15180 or PP4_RS17925 or PP4_RS18355 or fabG or PP4_RS03340 or PP4_RS11445 or PP4_RS13510 or PP4_RS13545 or PP4_RS10015
   MetaNetX MNXR27659

5. 5-methyl-3-hydroxy-hexanoyl-ACP hydro-lyase (3HAD5M6), EC 4.2.1.59
   5-methyl-3-hydroxy-hexanoyl-ACP => 5-methyl-trans-hex-2-enoyl-ACP + H2O  (cytoplasm)
   MetaNetX MNXR27660

6. 5-methyl-trans-hex-2-enoyl-ACPNAD+ oxidoreductase (A-specific) (EAR5M6x), EC 1.3.1.9
   5-methyl-trans-hex-2-enoyl-ACP + H+ + NADH => 5-methyl-hexanoyl-ACP + NAD+  (cytoplasm)
   Genes: PP4_RS13635
   MetaNetX MNXR27713

7. 5-methyl-hexanoyl-ACPmalonyl-[acyl-carrier-protein] C-acyltransferase (decarboxylating) (3OAS5M6), EC 2.3.1.41
   5-methyl-hexanoyl-ACP + H+ + Malonyl-[acyl-carrier protein] => 7-methyl-3-oxo-octanoyl-ACP + acyl carrier protein + CO2  (cytoplasm)
   Genes: PP4_RS07075 and fabF
   MetaNetX MNXR47562

8. 7-methyl-3-oxo-octanoyl-ACPNADP+ oxidoreductase (3OAR7M8), EC 1.1.1.100
   7-methyl-3-oxo-octanoyl-ACP + H+ + NADPH <=> 7-methyl-3-hydroxy-octanoyl-ACP + NADP+  (cytoplasm)
   Genes: PP4_RS18355 or PP4_RS17925 or PP4_RS10015 or PP4_RS11445 or fabG or PP4_RS13545 or PP4_RS03340 or PP4_RS13510 or PP4_RS13640 or PP4_RS15180 or PP4_RS16915 or PP4_RS10465
   MetaNetX MNXR27663

9. 7-methyl-3-hydroxy-octanoyl-ACP hydro-lyase (3HAD7M8), EC 4.2.1.59
   7-methyl-3-hydroxy-octanoyl-ACP => 7-methyl-trans-oct-2-enoyl-ACP + H2O  (cytoplasm)
   MetaNetX MNXR27664

10. 7-methyl-trans-oct-2-enoyl-ACPNAD+ oxidoreductase (A-specific) (EAR7M8x), EC 1.3.1.9
   7-methyl-trans-oct-2-enoyl-ACP + H+ + NADH => 7-methyl-octanoyl-ACP + NAD+  (cytoplasm)
   Genes: PP4_RS13635
   MetaNetX MNXR27714

11. 7-methyl-octanoyl-ACPmalonyl-[acyl-carrier-protein] C-acyltransferase (decarboxylating) (3OAS7M8), EC 2.3.1.41
   7-methyl-octanoyl-ACP + H+ + Malonyl-[acyl-carrier protein] => 9-methyl-3-oxo-decanoyl-ACP + acyl carrier protein + CO2  (cytoplasm)
   Genes: fabF and PP4_RS07075
   MetaNetX MNXR47563

12. 9-methyl-3-oxo-decanoyl-ACPNADP+ oxidoreductase (3OAR9M10), EC 1.1.1.100
   9-methyl-3-oxo-decanoyl-ACP + H+ + NADPH <=> 9-methyl-3-hydroxy-decanoyl-ACP + NADP+  (cytoplasm)
   Genes: PP4_RS16915 or PP4_RS15180 or PP4_RS10465 or PP4_RS13640 or PP4_RS13510 or fabG or PP4_RS11445 or PP4_RS03340 or PP4_RS13545 or PP4_RS10015 or PP4_RS17925 or PP4_RS18355
   MetaNetX MNXR27667

13. 9-methyl-3-hydroxy-decanoyl-ACP hydro-lyase (3HAD9M10), EC 4.2.1.59
   9-methyl-3-hydroxy-decanoyl-ACP => 9-methyl-trans-dec-2-enoyl-ACP + H2O  (cytoplasm)
   MetaNetX MNXR27668

14. 9-methyl-trans-dec-2-enoyl-ACPNAD+ oxidoreductase (A-specific) (EAR9M10x), EC 1.3.1.9
   9-methyl-trans-dec-2-enoyl-ACP + H+ + NADH => 9-methyl-decanoyl-ACP + NAD+  (cytoplasm)
   Genes: PP4_RS13635
   MetaNetX MNXR27715

15. 9-methyl-decanoyl-ACPmalonyl-[acyl-carrier-protein] C-acyltransferase (decarboxylating) (3OAS9M10), EC 2.3.1.41
   9-methyl-decanoyl-ACP + H+ + Malonyl-[acyl-carrier protein] => 11-methyl-3-oxo-dodecanoyl-ACP + acyl carrier protein + CO2  (cytoplasm)
   Genes: PP4_RS07075 and fabF
   MetaNetX MNXR47564

16. 11-methyl-3-oxo-dodecanoyl-ACPNADP+ oxidoreductase (3OAR11M12), EC 1.1.1.100
   11-methyl-3-oxo-dodecanoyl-ACP + H+ + NADPH <=> 11-methyl-3-hydroxy-dodecanoyl-ACP + NADP+  (cytoplasm)
   Genes: PP4_RS10465 or PP4_RS15180 or PP4_RS16915 or PP4_RS13640 or PP4_RS10015 or PP4_RS13545 or fabG or PP4_RS03340 or PP4_RS11445 or PP4_RS13510 or PP4_RS18355 or PP4_RS17925
   MetaNetX MNXR27671

17. 11-methyl-3-hydroxy-dodecanoyl-ACP hydro-lyase (3HAD11M12), EC 4.2.1.59
   11-methyl-3-hydroxy-dodecanoyl-ACP => 11-methyl-trans-dodec-2-enoyl-ACP + H2O  (cytoplasm)
   MetaNetX MNXR27672

18. 11-methyl-trans-dodec-2-enoyl-ACPNAD+ oxidoreductase (A-specific) (EAR11M12x), EC 1.3.1.9
   11-methyl-trans-dodec-2-enoyl-ACP + H+ + NADH => 11-methyl-dodecanoyl-ACP + NAD+  (cytoplasm)
   Genes: PP4_RS13635
   MetaNetX MNXR27716

19. 11-methyl-dodecanoyl-ACPmalonyl-[acyl-carrier-protein] C-acyltransferase (decarboxylating) (3OAS11M12), EC 2.3.1.41
   11-methyl-dodecanoyl-ACP + H+ + Malonyl-[acyl-carrier protein] => 13-methyl-3-oxo-tetra-decanoyl-ACP + acyl carrier protein + CO2  (cytoplasm)
   Genes: fabF and PP4_RS07075
   MetaNetX MNXR47565

20. 13-methyl-3-oxo-tetra-decanoyl-ACPNADP+ oxidoreductase (3OAR13M14), EC 1.1.1.100
   13-methyl-3-oxo-tetra-decanoyl-ACP + H+ + NADPH <=> 13-methyl-3-hydroxy-tetra-decanoyl-ACP + NADP+  (cytoplasm)
   Genes: PP4_RS10015 or PP4_RS03340 or fabG or PP4_RS13545 or PP4_RS11445 or PP4_RS13510 or PP4_RS18355 or PP4_RS17925 or PP4_RS15180 or PP4_RS16915 or PP4_RS10465 or PP4_RS13640
   MetaNetX MNXR27675

21. 13-methyl-3-hydroxy-tetra-decanoyl-ACP hydro-lyase (3HAD13M14), EC 4.2.1.59
   13-methyl-3-hydroxy-tetra-decanoyl-ACP => 13-methyl-trans-tetra-dec-2-enoyl-ACP + H2O  (cytoplasm)
   MetaNetX MNXR27676

22. 13-methyl-trans-tetra-dec-2-enoyl-ACPNAD+ oxidoreductase (A-specific) (EAR13M14x), EC 1.3.1.9
   13-methyl-trans-tetra-dec-2-enoyl-ACP + H+ + NADH => 13-methyl-tetra-decanoyl-ACP + NAD+  (cytoplasm)
   Genes: PP4_RS13635
   MetaNetX MNXR27717

23. 13-methyl-tetra-decanoyl-ACPmalonyl-[acyl-carrier-protein] C-acyltransferase (decarboxylating) (3OAS13M14), EC 2.3.1.41
   13-methyl-tetra-decanoyl-ACP + H+ + Malonyl-[acyl-carrier protein] => 15-methyl-3-oxo-hexa-decanoyl-ACP + acyl carrier protein + CO2  (cytoplasm)
   Genes: PP4_RS07075 and fabF
   MetaNetX MNXR47566

24. 15-methyl-3-oxo-hexa-decanoyl-ACPNADP+ oxidoreductase (3OAR15M16), EC 1.1.1.100
   15-methyl-3-oxo-hexa-decanoyl-ACP + H+ + NADPH <=> 15-methyl-3-hydroxy-hexa-decanoyl-ACP + NADP+  (cytoplasm)
   Genes: PP4_RS15180 or PP4_RS16915 or PP4_RS10465 or PP4_RS13640 or PP4_RS10015 or fabG or PP4_RS03340 or PP4_RS11445 or PP4_RS13510 or PP4_RS13545 or PP4_RS18355 or PP4_RS17925
   MetaNetX MNXR27679

25. 15-methyl-3-hydroxy-hexa-decanoyl-ACP hydro-lyase (3HAD15M16), EC 4.2.1.59
   15-methyl-3-hydroxy-hexa-decanoyl-ACP => 15-methyl-trans-hexa-dec-2-enoyl-ACP + H2O  (cytoplasm)
   MetaNetX MNXR27680

26. 15-methyl-trans-hexa-dec-2-enoyl-ACPNAD+ oxidoreductase (A-specific) (EAR15M16x), EC 1.3.1.9
   15-methyl-trans-hexa-dec-2-enoyl-ACP + H+ + NADH => 15-methyl-hexa-decanoyl-ACP + NAD+  (cytoplasm)
   Genes: PP4_RS13635
   MetaNetX MNXR27718

27. 4-methyl-3-oxo-hexanoyl-ACPmalonyl-[acyl-carrier-protein] C-acyltransferase (decarboxylating) (3OAS4M3O6), EC 2.3.1.41
   2-methylbutanoyl-ACP,2-methylbutyryl-ACP + H+ + Malonyl-[acyl-carrier protein] => 4-methyl-3-oxo-hexanoyl-ACP + acyl carrier protein + CO2  (cytoplasm)
   Genes: fabF and PP4_RS07075
   MetaNetX MNXR47554

28. 4-methyl-3-oxo-hexanoyl-ACPNADP+ oxidoreductase (3OAR4M6), EC 1.1.1.100
   4-methyl-3-oxo-hexanoyl-ACP + H+ + NADPH <=> 4-methyl-3-hydroxy-hexanoyl-ACP + NADP+  (cytoplasm)
   Genes: PP4_RS11445 or fabG or PP4_RS03340 or PP4_RS13545 or PP4_RS13510 or PP4_RS10015 or PP4_RS17925 or PP4_RS18355 or PP4_RS10465 or PP4_RS16915 or PP4_RS15180 or PP4_RS13640
   MetaNetX MNXR27634

29. 4-methyl-3-hydroxy-hexanoyl-ACP hydro-lyase (3HAD4M6), EC 4.2.1.59
   4-methyl-3-hydroxy-hexanoyl-ACP => 4-methyl-trans-hex-2-enoyl-ACP + H2O  (cytoplasm)
   MetaNetX MNXR27635

30. 4-methyl-trans-hex-2-enoyl-ACPNAD+ oxidoreductase (A-specific) (EAR4M6x), EC 1.3.1.9
   4-methyl-trans-hex-2-enoyl-ACP + H+ + NADH => 4-methyl-hexanoyl-ACP + NAD+  (cytoplasm)
   Genes: PP4_RS13635
   MetaNetX MNXR27707

31. 4-methyl-hexanoyl-ACPmalonyl-[acyl-carrier-protein] C-acyltransferase (decarboxylating) (3OAS4M6), EC 2.3.1.41
   4-methyl-hexanoyl-ACP + H+ + Malonyl-[acyl-carrier protein] => 6-methyl-3-oxo-octanoyl-ACP + acyl carrier protein + CO2  (cytoplasm)
   Genes: PP4_RS07075 and fabF
   MetaNetX MNXR47555

32. 6-methyl-3-oxo-octanoyl-ACPNADP+ oxidoreductase (3OAR6M8), EC 1.1.1.100
   6-methyl-3-oxo-octanoyl-ACP + H+ + NADPH <=> 6-methyl-3-hydroxy-octanoyl-ACP + NADP+  (cytoplasm)
   Genes: PP4_RS18355 or PP4_RS17925 or PP4_RS10015 or PP4_RS03340 or fabG or PP4_RS13510 or PP4_RS13545 or PP4_RS11445 or PP4_RS13640 or PP4_RS15180 or PP4_RS16915 or PP4_RS10465
   MetaNetX MNXR27638

33. 6-methyl-3-hydroxy-octanoyl-ACP hydro-lyase (3HAD6M8), EC 4.2.1.59
   6-methyl-3-hydroxy-octanoyl-ACP => 6-methyl-trans-oct-2-enoyl-ACP + H2O  (cytoplasm)
   MetaNetX MNXR27639

34. 6-methyl-trans-oct-2-enoyl-ACPNAD+ oxidoreductase (A-specific) (EAR6M8x), EC 1.3.1.9
   6-methyl-trans-oct-2-enoyl-ACP + H+ + NADH => 6-methyl-octanoyl-ACP + NAD+  (cytoplasm)
   Genes: PP4_RS13635
   MetaNetX MNXR27708

35. 6-methyl-octanoyl-ACPmalonyl-[acyl-carrier-protein] C-acyltransferase (decarboxylating) (3OAS6M8), EC 2.3.1.41
   6-methyl-octanoyl-ACP + H+ + Malonyl-[acyl-carrier protein] => 8-methyl-3-oxo-decanoyl-ACP + acyl carrier protein + CO2  (cytoplasm)
   Genes: fabF and PP4_RS07075
   MetaNetX MNXR47556

36. 8-methyl-3-oxo-decanoyl-ACPNADP+ oxidoreductase (3OAR8M10), EC 1.1.1.100
   8-methyl-3-oxo-decanoyl-ACP + H+ + NADPH <=> 8-methyl-3-hydroxy-decanoyl-ACP + NADP+  (cytoplasm)
   Genes: PP4_RS15180 or PP4_RS16915 or PP4_RS10465 or PP4_RS13640 or PP4_RS10015 or fabG or PP4_RS03340 or PP4_RS13510 or PP4_RS11445 or PP4_RS13545 or PP4_RS18355 or PP4_RS17925
   MetaNetX MNXR27642

37. 8-methyl-3-hydroxy-decanoyl-ACP hydro-lyase (3HAD8M10), EC 4.2.1.59
   8-methyl-3-hydroxy-decanoyl-ACP => 8-methyl-trans-dec-2-enoyl-ACP + H2O  (cytoplasm)
   MetaNetX MNXR27643

38. 8-methyl-trans-dec-2-enoyl-ACPNAD+ oxidoreductase (A-specific) (EAR8M10x), EC 1.3.1.9
   8-methyl-trans-dec-2-enoyl-ACP + H+ + NADH => 8-methyl-decanoyl-ACP + NAD+  (cytoplasm)
   Genes: PP4_RS13635
   MetaNetX MNXR27709

39. 8-methyl-decanoyl-ACPmalonyl-[acyl-carrier-protein] C-acyltransferase (decarboxylating) (3OAS8M10), EC 2.3.1.41
   8-methyl-decanoyl-ACP + H+ + Malonyl-[acyl-carrier protein] => 10-methyl-3-oxo-dodecanoyl-ACP + acyl carrier protein + CO2  (cytoplasm)
   Genes: PP4_RS07075 and fabF
   MetaNetX MNXR47557

40. 10-methyl-3-oxo-dodecanoyl-ACPNADP+ oxidoreductase (3OAR10M12), EC 1.1.1.100
   10-methyl-3-oxo-dodecanoyl-ACP + H+ + NADPH <=> 10-methyl-3-hydroxy-dodecanoyl-ACP + NADP+  (cytoplasm)
   Genes: PP4_RS13640 or PP4_RS10465 or PP4_RS15180 or PP4_RS16915 or PP4_RS18355 or PP4_RS17925 or PP4_RS10015 or PP4_RS13545 or fabG or PP4_RS03340 or PP4_RS13510 or PP4_RS11445
   MetaNetX MNXR27646

41. 10-methyl-3-hydroxy-dodecanoyl-ACP hydro-lyase (3HAD10M12), EC 4.2.1.59
   10-methyl-3-hydroxy-dodecanoyl-ACP => 10-methyl-trans-dodec-2-enoyl-ACP + H2O  (cytoplasm)
   MetaNetX MNXR27647

42. 10-methyl-trans-dodec-2-enoyl-ACPNAD+ oxidoreductase (A-specific) (EAR10M12x), EC 1.3.1.9
   10-methyl-trans-dodec-2-enoyl-ACP + H+ + NADH => 10-methyl-dodecanoyl-ACP + NAD+  (cytoplasm)
   Genes: PP4_RS13635
   MetaNetX MNXR27710

43. 10-methyl-dodecanoyl-ACPmalonyl-[acyl-carrier-protein] C-acyltransferase (decarboxylating) (3OAS10M12), EC 2.3.1.41
   10-methyl-dodecanoyl-ACP + H+ + Malonyl-[acyl-carrier protein] => 12-methyl-3-oxo-tetra-decanoyl-ACP + acyl carrier protein + CO2  (cytoplasm)
   Genes: fabF and PP4_RS07075
   MetaNetX MNXR47558

44. 12-methyl-3-oxo-tetra-decanoyl-ACPNADP+ oxidoreductase (3OAR12M14), EC 1.1.1.100
   12-methyl-3-oxo-tetra-decanoyl-ACP + H+ + NADPH <=> 12-methyl-3-hydroxy-tetra-decanoyl-ACP + NADP+  (cytoplasm)
   Genes: PP4_RS10015 or PP4_RS03340 or fabG or PP4_RS11445 or PP4_RS13545 or PP4_RS13510 or PP4_RS18355 or PP4_RS17925 or PP4_RS10465 or PP4_RS15180 or PP4_RS16915 or PP4_RS13640
   MetaNetX MNXR27650

45. 12-methyl-3-hydroxy-tetra-decanoyl-ACP hydro-lyase (3HAD12M14), EC 4.2.1.59
   12-methyl-3-hydroxy-tetra-decanoyl-ACP => 12-methyl-trans-tetra-dec-2-enoyl-ACP + H2O  (cytoplasm)
   MetaNetX MNXR27651

46. 12-methyl-trans-tetra-dec-2-enoyl-ACPNAD+ oxidoreductase (A-specific) (EAR12M14x), EC 1.3.1.9
   12-methyl-trans-tetra-dec-2-enoyl-ACP + H+ + NADH => 12-methyl-tetra-decanoyl-ACP + NAD+  (cytoplasm)
   Genes: PP4_RS13635
   MetaNetX MNXR27711

47. 12-methyl-tetra-decanoyl-ACPmalonyl-[acyl-carrier-protein] C-acyltransferase (decarboxylating) (3OAS12M14), EC 2.3.1.41
   12-methyl-tetra-decanoyl-ACP + H+ + Malonyl-[acyl-carrier protein] => 14-methyl-3-oxo-hexa-decanoyl-ACP + acyl carrier protein + CO2  (cytoplasm)
   Genes: PP4_RS07075 and fabF
   MetaNetX MNXR47559

48. 14-methyl-3-oxo-hexa-decanoyl-ACPNADP+ oxidoreductase (3OAR14M16), EC 1.1.1.100
   14-methyl-3-oxo-hexa-decanoyl-ACP + H+ + NADPH <=> 14-methyl-3-hydroxy-hexa-decanoyl-ACP + NADP+  (cytoplasm)
   Genes: PP4_RS10015 or fabG or PP4_RS11445 or PP4_RS03340 or PP4_RS13545 or PP4_RS13510 or PP4_RS18355 or PP4_RS17925 or PP4_RS15180 or PP4_RS16915 or PP4_RS10465 or PP4_RS13640
   MetaNetX MNXR27654

49. 14-methyl-3-hydroxy-hexa-decanoyl-ACP hydro-lyase (3HAD14M16), EC 4.2.1.59
   14-methyl-3-hydroxy-hexa-decanoyl-ACP => 14-methyl-trans-hexa-dec-2-enoyl-ACP + H2O  (cytoplasm)
   MetaNetX MNXR27655

50. 14-methyl-trans-hexa-dec-2-enoyl-ACPNAD+ oxidoreductase (A-specific) (EAR14M16x), EC 1.3.1.9
   14-methyl-trans-hexa-dec-2-enoyl-ACP + H+ + NADH => 14-methyl-hexa-decanoyl-ACP + NAD+  (cytoplasm)
   Genes: PP4_RS13635
   MetaNetX MNXR27712

51. 10-methyl-trans-undec-2-enoyl-ACPNAD+ oxidoreductase (A-specific) (EAR10M11x), EC 1.3.1.9
   10-methyl-trans-undec-2-enoyl-ACP + H+ + NADH => 10-methyl-undecanoyl-ACP + NAD+  (cytoplasm)
   Genes: PP4_RS13635
   MetaNetX MNXR27722

52. 10-methyl-undecanoyl-ACPmalonyl-[acyl-carrier-protein] C-acyltransferase (decarboxylating) (3OAS10M11), EC 2.3.1.41
   10-methyl-undecanoyl-ACP + H+ + Malonyl-[acyl-carrier protein] => 12-methyl-3-oxo-tridecanoyl-ACP + acyl carrier protein + CO2  (cytoplasm)
   Genes: fabF and PP4_RS07075
   MetaNetX MNXR47572

53. 12-methyl-3-oxo-tridecanoyl-ACPNADP+ oxidoreductase (3OAR12M13), EC 1.1.1.100
   12-methyl-3-oxo-tridecanoyl-ACP + H+ + NADPH <=> 12-methyl-3-hydroxy-tridecanoyl-ACP + NADP+  (cytoplasm)
   Genes: PP4_RS10015 or fabG or PP4_RS13510 or PP4_RS03340 or PP4_RS13545 or PP4_RS11445 or PP4_RS18355 or PP4_RS17925 or PP4_RS10465 or PP4_RS15180 or PP4_RS16915 or PP4_RS13640
   MetaNetX MNXR27700

54. 12-methyl-trans-tridec-2-enoyl-ACPNAD+ oxidoreductase (A-specific) (EAR12M13x), EC 1.3.1.9
   12-methyl-trans-tridec-2-enoyl-ACP + H+ + NADH => 12-methyl-tridecanoyl-ACP + NAD+  (cytoplasm)
   Genes: PP4_RS13635
   MetaNetX MNXR27723

55. 12-methyl-tridecanoyl-ACPmalonyl-[acyl-carrier-protein] C-acyltransferase (decarboxylating) (3OAS12M13), EC 2.3.1.41
   12-methyl-tridecanoyl-ACP + H+ + Malonyl-[acyl-carrier protein] => 14-methyl-3-oxo-pentadecanoyl-ACP + acyl carrier protein + CO2  (cytoplasm)
   Genes: fabF and PP4_RS07075
   MetaNetX MNXR47573

56. 14-methyl-3-oxo-pentadecanoyl-ACPNADP+ oxidoreductase (3OAR14M15), EC 1.1.1.100
   14-methyl-3-oxo-pentadecanoyl-ACP + H+ + NADPH <=> 14-methyl-3-hydroxy-pentadecanoyl-ACP + NADP+  (cytoplasm)
   Genes: PP4_RS17925 or PP4_RS18355 or PP4_RS03340 or fabG or PP4_RS11445 or PP4_RS13510 or PP4_RS13545 or PP4_RS10015 or PP4_RS13640 or PP4_RS16915 or PP4_RS15180 or PP4_RS10465
   MetaNetX MNXR27704

57. 14-methyl-trans-pentadec-2-enoyl-ACPNAD+ oxidoreductase (A-specific) (EAR14M15x), EC 1.3.1.9
   14-methyl-trans-pentadec-2-enoyl-ACP + H+ + NADH => 14-methyl-pentadecanoyl-ACP + NAD+  (cytoplasm)
   Genes: PP4_RS13635
   MetaNetX MNXR27724

58. enoyl-[acyl-carrier-protein] reductase (NADH) (n-C16:0) (EAR160x), EC 1.3.1.9
   H+ + NADH + trans-Hexadec-2-enoyl-[acyl-carrier protein] => NAD+ + Palmitoyl-ACP (n-C16:0ACP)  (cytoplasm)
   Genes: PP4_RS13635
   MetaNetX MNXR74372

59. 3-oxoacyl-[acyl-carrier-protein] synthase (n-C18:0) (3OAS180), EC 2.3.1.41
   H+ + Malonyl-[acyl-carrier protein] + Palmitoyl-ACP (n-C16:0ACP) => 3-Oxooctadecanoyl-[acyl-carrier protein] + acyl carrier protein + CO2  (cytoplasm)
   Genes: PP4_RS07075 and fabF
   MetaNetX MNXR79893

60. 3-oxoacyl-[acyl-carrier-protein] reductase (n-C18:0) (3OAR180), EC 1.1.1.100
   3-Oxooctadecanoyl-[acyl-carrier protein] + H+ + NADPH <=> (R)-3-Hydroxyoctadecanoyl-[acyl-carrier protein] + NADP+  (cytoplasm)
   Genes: PP4_RS17925 or PP4_RS18355 or fabG or PP4_RS11445 or PP4_RS13510 or PP4_RS03340 or PP4_RS13545 or PP4_RS10015 or PP4_RS13640 or PP4_RS16915 or PP4_RS15180 or PP4_RS10465
   MetaNetX MNXR27735

61. 3-hydroxyacyl-[acyl-carrier-protein] dehydratase (n-C18:0) (3HAD180), EC 4.2.1.59
   (R)-3-Hydroxyoctadecanoyl-[acyl-carrier protein] => H2O + trans-octadec-2-enoyl-[acyl-carrier protein]  (cytoplasm)
   MetaNetX MNXR27736

62. enoyl-[acyl-carrier-protein] reductase (NADH) (n-C18:0) (EAR180x), EC 1.3.1.9
   H+ + NADH + trans-octadec-2-enoyl-[acyl-carrier protein] => NAD+ + Octadecanoyl-ACP (n-C18:0ACP)  (cytoplasm)
   Genes: PP4_RS13635
   MetaNetX MNXR27738

63. 4-methyl-trans-pent-2-enoyl-ACPNAD+ oxidoreductase (A-specific) (EAR4M5x), EC 1.3.1.9
   4-methyl-trans-pent-2-enoyl-ACP + H+ + NADH => 4-methyl-pentanoyl-ACP + NAD+  (cytoplasm)
   Genes: PP4_RS13635
   MetaNetX MNXR27719

64. 4-methyl-pentanoyl-ACPmalonyl-[acyl-carrier-protein] C-acyltransferase (decarboxylating) (3OAS4M5), EC 2.3.1.41
   4-methyl-pentanoyl-ACP + H+ + Malonyl-[acyl-carrier protein] => 6-methyl-3-oxo-heptanoyl-ACP + acyl carrier protein + CO2  (cytoplasm)
   Genes: fabF and PP4_RS07075
   MetaNetX MNXR47569

65. 6-methyl-3-oxo-heptanoyl-ACPNADP+ oxidoreductase (3OAR6M7), EC 1.1.1.100
   6-methyl-3-oxo-heptanoyl-ACP + H+ + NADPH <=> 6-methyl-3-hydroxy-heptanoyl-ACP + NADP+  (cytoplasm)
   Genes: PP4_RS10015 or fabG or PP4_RS03340 or PP4_RS11445 or PP4_RS13510 or PP4_RS13545 or PP4_RS18355 or PP4_RS17925 or PP4_RS10465 or PP4_RS15180 or PP4_RS16915 or PP4_RS13640
   MetaNetX MNXR27688

66. 6-methyl-trans-hept-2-enoyl-ACPNAD+ oxidoreductase (A-specific) (EAR6M7x), EC 1.3.1.9
   6-methyl-trans-hept-2-enoyl-ACP + H+ + NADH => 6-methyl-heptanoyl-ACP + NAD+  (cytoplasm)
   Genes: PP4_RS13635
   MetaNetX MNXR27720

67. 6-methyl-heptanoyl-ACPmalonyl-[acyl-carrier-protein] C-acyltransferase (decarboxylating) (3OAS6M7), EC 2.3.1.41
   6-methyl-heptanoyl-ACP + H+ + Malonyl-[acyl-carrier protein] => 8-methyl-3-oxo-nonanoyl-ACP + acyl carrier protein + CO2  (cytoplasm)
   Genes: fabF and PP4_RS07075
   MetaNetX MNXR47570

68. 8-methyl-3-oxo-nonanoyl-ACPNADP+ oxidoreductase (3OAR8M9), EC 1.1.1.100
   8-methyl-3-oxo-nonanoyl-ACP + H+ + NADPH <=> 8-methyl-3-hydroxy-nonanoyl-ACP + NADP+  (cytoplasm)
   Genes: PP4_RS13640 or PP4_RS10465 or PP4_RS15180 or PP4_RS16915 or PP4_RS18355 or PP4_RS17925 or PP4_RS10015 or PP4_RS13510 or fabG or PP4_RS03340 or PP4_RS11445 or PP4_RS13545
   MetaNetX MNXR27692

69. 8-methyl-trans-non-2-enoyl-ACPNAD+ oxidoreductase (A-specific) (EAR8M9x), EC 1.3.1.9
   8-methyl-trans-non-2-enoyl-ACP + H+ + NADH => 8-methyl-nonanoyl-ACP + NAD+  (cytoplasm)
   Genes: PP4_RS13635
   MetaNetX MNXR27721

70. 8-methyl-nonanoyl-ACPmalonyl-[acyl-carrier-protein] C-acyltransferase (decarboxylating) (3OAS8M9), EC 2.3.1.41
   8-methyl-nonanoyl-ACP + H+ + Malonyl-[acyl-carrier protein] => 10-methyl-3-oxo-undecanoyl-ACP + acyl carrier protein + CO2  (cytoplasm)
   Genes: fabF and PP4_RS07075
   MetaNetX MNXR47571

71. 10-methyl-3-oxo-undecanoyl-ACPNADP+ oxidoreductase (3OAR10M11), EC 1.1.1.100
   10-methyl-3-oxo-undecanoyl-ACP + H+ + NADPH <=> 10-methyl-3-hydroxy-undecanoyl-ACP + NADP+  (cytoplasm)
   Genes: PP4_RS13640 or PP4_RS16915 or PP4_RS15180 or PP4_RS10465 or PP4_RS17925 or PP4_RS18355 or fabG or PP4_RS11445 or PP4_RS03340 or PP4_RS13545 or PP4_RS13510 or PP4_RS10015
   MetaNetX MNXR27696

72. 3-hydroxyacyl-CoA dehydratase (3-hydroxyisobutyryl-CoA) (ECOAH12), EC 4.2.1.17
   2-Methylprop-2-enoyl-CoA + H2O => (S)-3-Hydroxyisobutyryl-CoA  (cytoplasm)
   Genes: PP4_RS18110 or PP4_RS10645 or PP4_RS13580 or PP4_RS10615 or PP4_RS17960 or PP4_RS04900 or PP4_RS13570 or fadB
   MetaNetX MNXR32870

73. 2-Methylprop-2-enoyl-CoA (2-Methylbut-2-enoyl-CoA) (ECOAH9), EC 4.2.1.17
   2-methylcrotonoyl-CoA(4-) + H2O <=> (2S,3S)-3-hydroxy-2-methylbutanoyl-CoA(4-)  (cytoplasm)
   Genes: PP4_RS10615 or PP4_RS10645 or PP4_RS13580 or fadB or PP4_RS17960 or PP4_RS04900 or PP4_RS13570
   MetaNetX MNXR1873

74. 3-hydroxyacyl-CoA dehydrogenase (2-Methylacetoacetyl-CoA) (HACD9), EC 1.1.1.35
   (2S,3S)-3-hydroxy-2-methylbutanoyl-CoA(4-) + NAD+ <=> 2-methylacetoacetyl-CoA(4-) + H+ + NADH  (cytoplasm)
   Genes: unknown gene and (fadB or PP4_RS17960 or PP4_RS01680)
   MetaNetX MNXR2909

75. Fatty-Acid- Coenzyme A Ligase (Tetradecanoate) (FACOAL140i), EC 6.2.1.3
   ATP + CoA + tetradecanoate (n-C14:0) => AMP + Diphosphate + Tetradecanoyl-CoA (n-C14:0CoA)  (cytoplasm)
   Genes: fadD1 or PP4_RS13620 or PP4_RS06330 or PP4_RS16585 or PP4_RS13665 or fadD2 or PP4_RS09350 or PP4_RS13715 or PP4_RS12160 or PP4_RS06345 or PP4_RS07795

76. C160 Fatty Acid Activation (FACOAL160i), EC 6.2.1.3
   ATP + CoA + Hexadecanoate (n-C16:0) => AMP + Palmitoyl-CoA (n-C16:0CoA) + Diphosphate  (cytoplasm)
   Genes: PP4_RS16585 or PP4_RS06330 or fadD1 or PP4_RS13620 or PP4_RS12160 or PP4_RS13715 or PP4_RS07795 or PP4_RS06345 or PP4_RS13665 or fadD2 or PP4_RS09350 or PP4_RS08640

77. Fatty-Acid- Coenzyme A Ligase (Hexadecenoate) (FACOAL161)
   ATP + CoA + Hexadecenoate (n-C16:1) <=> AMP + Hexadecenoyl-CoA (n-C16:1CoA) + Diphosphate  (cytoplasm)
   Genes: PP4_RS06345 or PP4_RS07795 or PP4_RS13715 or PP4_RS12160 or PP4_RS09350 or fadD2 or PP4_RS13665 or PP4_RS06330 or PP4_RS16585 or PP4_RS13620 or fadD1
   MetaNetX MNXR99156

78. C180 Fatty Acid Activation (FACOAL180i), EC 6.2.1.3
   ATP + CoA + octadecanoate (n-C18:0) => AMP + Diphosphate + Stearoyl-CoA (n-C18:0CoA)  (cytoplasm)
   Genes: PP4_RS16585 or PP4_RS06330 or fadD1 or PP4_RS13620 or PP4_RS06345 or PP4_RS07795 or PP4_RS13715 or PP4_RS12160 or PP4_RS09350 or PP4_RS13665 or fadD2

79. C181 Fatty Acid Activation (FACOAL181i), EC 6.2.1.3
   ATP + CoA + octadecenoate (n-C18:1) => AMP + Octadecenoyl-CoA (n-C18:1CoA) + Diphosphate  (cytoplasm)
   Genes: PP4_RS06330 or PP4_RS16585 or PP4_RS13620 or fadD1 or PP4_RS07795 or PP4_RS06345 or PP4_RS12160 or PP4_RS13715 or PP4_RS09350 or PP4_RS13665 or fadD2

80. fatty-acid--CoA ligase (ANTEISO15) (FACOALAI15), EC 6.2.1.3
   ATP + CoA + Fatty acid (Anteiso-C15:0) <=> fa4coa,Anteiso-C15:0 CoA Anteisopentadecanoyl-CoA + AMP + Diphosphate  (cytoplasm)
   Genes: PP4_RS13665 or fadD2 or PP4_RS09350 or PP4_RS13715 or PP4_RS12160 or PP4_RS06345 or PP4_RS07795 or fadD1 or PP4_RS13620 or PP4_RS16585 or PP4_RS06330
   MetaNetX MNXR27602

81. fatty-acid--CoA ligase (ANTEISO17) (FACOALAI17), EC 6.2.1.3
   ATP + CoA + Fatty acid (Anteiso-C17:0) <=> fa12coa,Anteiso-C17:0 CoA Anteisoheptadecanoyl-CoA + AMP + Diphosphate  (cytoplasm)
   Genes: PP4_RS13620 or fadD1 or PP4_RS16585 or PP4_RS06330 or PP4_RS09350 or PP4_RS13665 or fadD2 or PP4_RS06345 or PP4_RS07795 or PP4_RS13715 or PP4_RS12160
   MetaNetX MNXR27605

82. fatty-acid--CoA ligase (ISO14) (FACOALI14), EC 6.2.1.3
   ATP + CoA + Fatty acid (Iso-C14:0) <=> AMP + fa1coa,Iso-C14:0 CoA Isotetradecanoyl-CoA + Diphosphate  (cytoplasm)
   Genes: PP4_RS13620 or fadD1 or PP4_RS06330 or PP4_RS16585 or PP4_RS09350 or fadD2 or PP4_RS13665 or PP4_RS07795 or PP4_RS06345 or PP4_RS12160 or PP4_RS13715
   MetaNetX MNXR27601

83. fatty-acid--CoA ligase (ISO15) (FACOALI15), EC 6.2.1.3
   ATP + CoA + Fatty acid (Iso-C15:0) <=> AMP + fa3coa,Iso-C15:0 CoA Isopentadecanoyl-CoA + Diphosphate  (cytoplasm)
   Genes: PP4_RS07795 or PP4_RS06345 or PP4_RS12160 or PP4_RS13715 or PP4_RS09350 or fadD2 or PP4_RS13665 or PP4_RS06330 or PP4_RS16585 or PP4_RS13620 or fadD1
   MetaNetX MNXR27603

84. fatty-acid--CoA ligase (ISO16) (FACOALI16), EC 6.2.1.3
   ATP + CoA + Fatty acid (iso-C16:0) <=> AMP + fa6coa,Iso-C16:0 CoA Isohexadecanoyl-CoA + Diphosphate  (cytoplasm)
   Genes: PP4_RS06330 or PP4_RS16585 or PP4_RS13620 or fadD1 or PP4_RS13715 or PP4_RS12160 or PP4_RS06345 or PP4_RS07795 or fadD2 or PP4_RS13665 or PP4_RS09350
   MetaNetX MNXR27604

85. fatty-acid--CoA ligase (ISO17) (FACOALI17), EC 6.2.1.3
   ATP + CoA + Fatty acid (Iso-C17:0) <=> AMP + fa11coa, Iso-C17:0 CoA Isoheptadecanoyl-CoA + Diphosphate  (cytoplasm)
   Genes: fadD2 or PP4_RS13665 or PP4_RS09350 or PP4_RS13715 or PP4_RS12160 or PP4_RS06345 or PP4_RS07795 or PP4_RS13620 or fadD1 or PP4_RS16585 or PP4_RS06330
   MetaNetX MNXR27606

86. fatty-acid-CoA ligase (isovalerate) (FACOALiv), EC 6.2.1.3
   ATP + CoA + Isovalerate, 3-Methylbutanoate => AMP + Isovaleryl-CoA + Diphosphate  (cytoplasm)

87. 3-hydroxyacyl-CoA dehydrogenase (acetoacetyl-CoA) (HACD1), EC 1.1.1.35
   Acetoacetyl-CoA + H+ + NADH <=> (S)-3-hydroxybutanoyl-CoA(4-) + NAD+  (cytoplasm)
   Genes: (PP4_RS17960 or fadB or PP4_RS01680) and unknown gene
   MetaNetX MNXR2899

88. 3-hydroxyacyl-CoA dehydratase (3-hydroxybutanoyl-CoA) (ECOAH1), EC 4.2.1.17
   (S)-3-hydroxybutanoyl-CoA(4-) <=> crotonoyl-CoA(4-) + H2O  (cytoplasm)
   Genes: fadB or PP4_RS17960 or PP4_RS04900 or PP4_RS13570 or PP4_RS10615 or PP4_RS13580 or PP4_RS10645
   MetaNetX MNXR1863

89. 3-hydroxyacyl-CoA dehydrogenase (3-oxohexanoyl-CoA) (HACD2), EC 1.1.1.35
   3-Oxohexanoyl-CoA + H+ + NADH <=> (S)-3-Hydroxyhexanoyl-CoA + NAD+  (cytoplasm)
   Genes: (PP4_RS01680 or PP4_RS17960 or fadB) and unknown gene
   MetaNetX MNXR2901

90. 3-hydroxyacyl-CoA dehydrogenase (3-oxooctanoyl-CoA) (HACD3), EC 1.1.1.35
   3-Oxooctanoyl-CoA + H+ + NADH <=> (S)-3-Hydroxyoctanoyl-CoA + NAD+  (cytoplasm)
   Genes: unknown gene and (PP4_RS01680 or PP4_RS17960 or fadB)
   MetaNetX MNXR2902

91. 3-hydroxyacyl-CoA dehydratase (3-hydroxyoctanoyl-CoA) (ECOAH3), EC 4.2.1.17
   (S)-3-Hydroxyoctanoyl-CoA <=> H2O + trans-Oct-2-enoyl-CoA  (cytoplasm)
   Genes: PP4_RS17960 or PP4_RS13570 or PP4_RS04900 or fadB or PP4_RS13580 or PP4_RS10645 or PP4_RS10615
   MetaNetX MNXR1867

92. acyl-CoA dehydrogenase (octanoyl-CoA), reversed (ACOAD3rev), EC 1.3.8.7, 1.3.8.8
   H+ + NADH + trans-Oct-2-enoyl-CoA => NAD+ + Octanoyl-CoA (n-C8:0CoA)  (cytoplasm)
   Genes: PP4_RS13560 or PP4_RS13695
   MetaNetX MNXR415

93. 3-hydroxyacyl-CoA dehydrogenase (3-oxodecanoyl-CoA) (HACD4), EC 1.1.1.35
   3-Oxodecanoyl-CoA + H+ + NADH <=> (S)-3-Hydroxydecanoyl-CoA + NAD+  (cytoplasm)
   Genes: unknown gene and (PP4_RS01680 or PP4_RS17960 or fadB)
   MetaNetX MNXR2903

94. 3-hydroxyacyl-CoA dehydratase (3-hydroxydecanoyl-CoA) (ECOAH4), EC 4.2.1.17
   (S)-3-Hydroxydecanoyl-CoA <=> trans-Dec-2-enoyl-CoA + H2O  (cytoplasm)
   Genes: PP4_RS10615 or PP4_RS10645 or PP4_RS13580 or fadB or PP4_RS17960 or PP4_RS13570 or PP4_RS04900
   MetaNetX MNXR1868

95. acyl-CoA dehydrogenase (decanoyl-CoA), reversed (ACOAD4rev), EC 1.3.8.7, 1.3.8.8
   trans-Dec-2-enoyl-CoA + H+ + NADH => Decanoyl-CoA (n-C10:0CoA) + NAD+  (cytoplasm)
   Genes: PP4_RS13695 or PP4_RS13560
   MetaNetX MNXR417

96. 3-hydroxyacyl-CoA dehydrogenase (3-oxododecanoyl-CoA) (HACD5), EC 1.1.1.35
   3-Oxododecanoyl-CoA + H+ + NADH <=> (S)-3-Hydroxydodecanoyl-CoA + NAD+  (cytoplasm)
   Genes: unknown gene and (PP4_RS17960 or fadB or PP4_RS01680)
   MetaNetX MNXR2904

97. 3-hydroxyacyl-CoA dehydratase (3-hydroxydodecanoyl-CoA) (ECOAH5), EC 4.2.1.17
   (S)-3-Hydroxydodecanoyl-CoA <=> trans-Dodec-2-enoyl-CoA + H2O  (cytoplasm)
   Genes: PP4_RS04900 or PP4_RS17960 or PP4_RS13570 or fadB or PP4_RS13580 or PP4_RS10645 or PP4_RS10615
   MetaNetX MNXR1869

98. acyl-CoA dehydrogenase (dodecanoyl-CoA), reversed (ACOAD5rev), EC 1.3.8.7, 1.3.8.8
   trans-Dodec-2-enoyl-CoA + H+ + NADH => Dodecanoyl-CoA (n-C12:0CoA) + NAD+  (cytoplasm)
   Genes: PP4_RS13695 or PP4_RS13560
   MetaNetX MNXR419

99. 3-hydroxyacyl-CoA dehydrogenase (3-oxotetradecanoyl-CoA) (HACD6), EC 1.1.1.35
   3-Oxotetradecanoyl-CoA + H+ + NADH <=> (S)-3-Hydroxytetradecanoyl-CoA + NAD+  (cytoplasm)
   Genes: unknown gene and (PP4_RS01680 or PP4_RS17960 or fadB)
   MetaNetX MNXR2905

100. 3-hydroxyacyl-CoA dehydratase (3-hydroxytetradecanoyl-CoA) (ECOAH6), EC 4.2.1.17
   (S)-3-Hydroxytetradecanoyl-CoA <=> H2O + trans-Tetradec-2-enoyl-CoA  (cytoplasm)
   Genes: PP4_RS17960 or PP4_RS04900 or PP4_RS13570 or fadB or PP4_RS13580 or PP4_RS10645 or PP4_RS10615
   MetaNetX MNXR1870

101. acyl-CoA dehydrogenase (tetradecanoyl-CoA), reversed (ACOAD6rev), EC 1.3.8.7, 1.3.8.8
   H+ + NADH + trans-Tetradec-2-enoyl-CoA => NAD+ + Tetradecanoyl-CoA (n-C14:0CoA)  (cytoplasm)
   Genes: PP4_RS13560 or PP4_RS13695
   MetaNetX MNXR421

102. 3-hydroxyacyl-CoA dehydrogenase (3-oxohexadecanoyl-CoA) (HACD7), EC 1.1.1.35
   3-oxopalmitoyl-CoA(4-) + H+ + NADH <=> (S)-3-Hydroxyhexadecanoyl-CoA + NAD+  (cytoplasm)
   Genes: unknown gene and (PP4_RS01680 or fadB or PP4_RS17960)
   MetaNetX MNXR2906

103. 3-hydroxyacyl-CoA dehydratase (3-hydroxyhexadecanoyl-CoA) (ECOAH7), EC 4.2.1.17
   (S)-3-Hydroxyhexadecanoyl-CoA <=> H2O + trans-Hexadec-2-enoyl-CoA  (cytoplasm)
   Genes: PP4_RS10645 or PP4_RS13580 or PP4_RS10615 or PP4_RS13570 or PP4_RS17960 or PP4_RS04900 or fadB
   MetaNetX MNXR1871

104. acyl-CoA dehydrogenase (hexadecanoyl-CoA), irreversible (ACOAD7i), EC 1.3.8.7, 1.3.8.8
   H+ + trans-Hexadec-2-enoyl-CoA + NADH => NAD+ + Palmitoyl-CoA (n-C16:0CoA)  (cytoplasm)
   Genes: PP4_RS13560 or PP4_RS13695
   MetaNetX MNXR423

105. 3-hydroxyadipyl-CoA dehydrogenase (NADH) (HADPCOADH3), EC 1.1.1.35
   (3S)-3-Hydroxyadipyl-CoA + NAD+ => H+ + NADH + 3-Oxoadipyl-CoA  (cytoplasm)
   Genes: (PP4_RS01680 or PP4_RS17960 or fadB) and unknown gene
   MetaNetX MNXR60328

106. beta-ketoacyl-ACP synthase (KAS14), EC 2.3.1.41
   Acetyl-ACP + H+ + Malonyl-[acyl-carrier protein] => acyl carrier protein + Acetoacetyl-ACP + CO2  (cytoplasm)
   Genes: (PP4_RS07075 and fabF) or fabB
   MetaNetX MNXR83172

107. 3-oxoacyl-[acyl-carrier-protein] reductase (n-C4:0) (3OAR40), EC 1.1.1.100
   Acetoacetyl-ACP + H+ + NADPH <=> (3R)-3-Hydroxyacyl-[acyl-carrier protein] + NADP+  (cytoplasm)
   Genes: PP4_RS13640 or PP4_RS10465 or PP4_RS15180 or PP4_RS16915 or PP4_RS18355 or PP4_RS17925 or PP4_RS10015 or fabG or PP4_RS13545 or PP4_RS03340 or PP4_RS11445 or PP4_RS13510
   MetaNetX MNXR74285

108. 3-hydroxyacyl-[acyl-carrier-protein] dehydratase (n-C4:0) (3HAD40), EC 4.2.1.59
   (3R)-3-Hydroxyacyl-[acyl-carrier protein] => But-2-enoyl-[acyl-carrier protein] + H2O  (cytoplasm)
   MetaNetX MNXR71008

109. enoyl-[acyl-carrier-protein] reductase (NADH) (n-C4:0) (EAR40x), EC 1.3.1.9
   But-2-enoyl-[acyl-carrier protein] + H+ + NADH => Butyryl-ACP (n-C4:0ACP) + NAD+  (cytoplasm)
   Genes: PP4_RS13635

110. 3-oxoacyl-[acyl-carrier-protein] synthase (n-C6:0) (3OAS60), EC 2.3.1.41
   Butyryl-ACP (n-C4:0ACP) + H+ + Malonyl-[acyl-carrier protein] => 3-Oxohexanoyl-[acyl-carrier protein] + acyl carrier protein + CO2  (cytoplasm)
   Genes: (fabF and PP4_RS07075) or fabB
   MetaNetX MNXR81385

111. 3-oxoacyl-[acyl-carrier-protein] reductase (n-C6:0) (3OAR60), EC 1.1.1.100
   3-Oxohexanoyl-[acyl-carrier protein] + H+ + NADPH <=> (R)-3-Hydroxyhexanoyl-[acyl-carrier protein] + NADP+  (cytoplasm)
   Genes: PP4_RS16915 or PP4_RS15180 or PP4_RS10465 or PP4_RS13640 or fabG or PP4_RS11445 or PP4_RS03340 or PP4_RS13545 or PP4_RS13510 or PP4_RS10015 or PP4_RS17925 or PP4_RS18355
   MetaNetX MNXR68190

112. 3-hydroxyacyl-[acyl-carrier-protein] dehydratase (n-C6:0) (3HAD60), EC 4.2.1.59
   (R)-3-Hydroxyhexanoyl-[acyl-carrier protein] => H2O + trans-Hex-2-enoyl-[acyl-carrier protein]  (cytoplasm)
   MetaNetX MNXR68177

113. enoyl-[acyl-carrier-protein] reductase (NADH) (n-C6:0) (EAR60x), EC 1.3.1.9
   H+ + NADH + trans-Hex-2-enoyl-[acyl-carrier protein] => Hexanoyl-ACP (n-C6:0ACP) + NAD+  (cytoplasm)
   Genes: PP4_RS13635
   MetaNetX MNXR68780

114. 3-oxoacyl-[acyl-carrier-protein] synthase (n-C8:0) (3OAS80), EC 2.3.1.41
   H+ + Hexanoyl-ACP (n-C6:0ACP) + Malonyl-[acyl-carrier protein] => 3-Oxooctanoyl-[acyl-carrier protein] + acyl carrier protein + CO2  (cytoplasm)
   Genes: (fabF and PP4_RS07075) or fabB
   MetaNetX MNXR81386

115. 3-oxoacyl-[acyl-carrier-protein] reductase (n-C8:0) (3OAR80), EC 1.1.1.100
   3-Oxooctanoyl-[acyl-carrier protein] + H+ + NADPH <=> (R)-3-Hydroxyoctanoyl-[acyl-carrier protein] + NADP+  (cytoplasm)
   Genes: PP4_RS03340 or fabG or PP4_RS11445 or PP4_RS13510 or PP4_RS13545 or PP4_RS10015 or PP4_RS17925 or PP4_RS18355 or PP4_RS10465 or PP4_RS16915 or PP4_RS15180 or PP4_RS13640
   MetaNetX MNXR68191

116. 3-hydroxyacyl-[acyl-carrier-protein] dehydratase (n-C8:0) (3HAD80), EC 4.2.1.59
   (R)-3-Hydroxyoctanoyl-[acyl-carrier protein] => H2O + trans-Oct-2-enoyl-[acyl-carrier protein]  (cytoplasm)
   MetaNetX MNXR68178

117. enoyl-[acyl-carrier-protein] reductase (NADH) (n-C8:0) (EAR80x), EC 1.3.1.9
   H+ + NADH + trans-Oct-2-enoyl-[acyl-carrier protein] => NAD+ + Octanoyl-ACP (n-C8:0ACP)  (cytoplasm)
   Genes: PP4_RS13635
   MetaNetX MNXR68782

118. 3-oxoacyl-[acyl-carrier-protein] synthase (n-C10:0) (3OAS100), EC 2.3.1.41
   H+ + Malonyl-[acyl-carrier protein] + Octanoyl-ACP (n-C8:0ACP) => 3-Oxodecanoyl-[acyl-carrier protein] + acyl carrier protein + CO2  (cytoplasm)
   Genes: (fabF and PP4_RS07075) or fabB
   MetaNetX MNXR81380

119. 3-oxoacyl-[acyl-carrier-protein] reductase (n-C10:0) (3OAR100), EC 1.1.1.100
   3-Oxodecanoyl-[acyl-carrier protein] + H+ + NADPH <=> (R)-3-Hydroxydecanoyl-[acyl-carrier protein] + NADP+  (cytoplasm)
   Genes: PP4_RS03340 or fabG or PP4_RS13510 or PP4_RS11445 or PP4_RS13545 or PP4_RS10015 or PP4_RS17925 or PP4_RS18355 or PP4_RS10465 or PP4_RS16915 or PP4_RS15180 or PP4_RS13640
   MetaNetX MNXR68183

120. 3-hydroxyacyl-[acyl-carrier-protein] dehydratase (n-C10:0) (3HAD100), EC 4.2.1.59
   (R)-3-Hydroxydecanoyl-[acyl-carrier protein] => H2O + trans-Dec-2-enoyl-[acyl-carrier protein]  (cytoplasm)
   MetaNetX MNXR68167

121. enoyl-[acyl-carrier-protein] reductase (NADH) (n-C10:0) (EAR100x), EC 1.3.1.9
   H+ + NADH + trans-Dec-2-enoyl-[acyl-carrier protein] => Decanoyl-ACP (n-C10:0ACP) + NAD+  (cytoplasm)
   Genes: PP4_RS13635
   MetaNetX MNXR68768

122. 3-oxoacyl-[acyl-carrier-protein] synthase (n-C12:0) (3OAS120), EC 2.3.1.41
   Decanoyl-ACP (n-C10:0ACP) + H+ + Malonyl-[acyl-carrier protein] => 3-Oxododecanoyl-[acyl-carrier protein] + acyl carrier protein + CO2  (cytoplasm)
   Genes: (PP4_RS07075 and fabF) or fabB
   MetaNetX MNXR81381

123. 3-oxoacyl-[acyl-carrier-protein] reductase (n-C12:0) (3OAR120), EC 1.1.1.100
   3-Oxododecanoyl-[acyl-carrier protein] + H+ + NADPH <=> (R)-3-Hydroxydodecanoyl-[acyl-carrier protein] + NADP+  (cytoplasm)
   Genes: PP4_RS15180 or PP4_RS16915 or PP4_RS10465 or PP4_RS13640 or PP4_RS10015 or PP4_RS13545 or fabG or PP4_RS03340 or PP4_RS13510 or PP4_RS11445 or PP4_RS18355 or PP4_RS17925
   MetaNetX MNXR68184

124. 3-hydroxyacyl-[acyl-carrier-protein] dehydratase (n-C12:0) (3HAD120), EC 4.2.1.59
   (R)-3-Hydroxydodecanoyl-[acyl-carrier protein] => H2O + trans-Dodec-2-enoyl-[acyl-carrier protein]  (cytoplasm)
   MetaNetX MNXR68168

125. enoyl-[acyl-carrier-protein] reductase (NADH) (n-C12:0) (EAR120x), EC 1.3.1.9
   H+ + NADH + trans-Dodec-2-enoyl-[acyl-carrier protein] => Dodecanoyl-ACP (n-C12:0ACP) + NAD+  (cytoplasm)
   Genes: PP4_RS13635
   MetaNetX MNXR68770

126. 3-oxoacyl-[acyl-carrier-protein] synthase (n-C14:0) (3OAS140), EC 2.3.1.41
   Dodecanoyl-ACP (n-C12:0ACP) + H+ + Malonyl-[acyl-carrier protein] => 3-Oxotetradecanoyl-[acyl-carrier protein] + acyl carrier protein + CO2  (cytoplasm)
   Genes: (PP4_RS07075 and fabF) or fabB
   MetaNetX MNXR81382

127. 3-oxoacyl-[acyl-carrier-protein] reductase (n-C14:0) (3OAR140), EC 1.1.1.100
   3-Oxotetradecanoyl-[acyl-carrier protein] + H+ + NADPH <=> (R)-3-Hydroxytetradecanoyl-[acyl-carrier protein] + NADP+  (cytoplasm)
   Genes: PP4_RS13640 or PP4_RS10465 or PP4_RS16915 or PP4_RS15180 or PP4_RS17925 or PP4_RS18355 or fabG or PP4_RS13510 or PP4_RS03340 or PP4_RS11445 or PP4_RS13545 or PP4_RS10015
   MetaNetX MNXR68185

128. 3-hydroxyacyl-[acyl-carrier-protein] dehydratase (n-C14:0) (3HAD140), EC 4.2.1.59
   (R)-3-Hydroxytetradecanoyl-[acyl-carrier protein] => H2O + trans-Tetradec-2-enoyl-[acyl-carrier protein]  (cytoplasm)
   MetaNetX MNXR68170

129. enoyl-[acyl-carrier-protein] reductase (NADH) (n-C14:0) (EAR140x), EC 1.3.1.9
   H+ + NADH + trans-Tetradec-2-enoyl-[acyl-carrier protein] => Myristoyl-ACP (n-C14:0ACP) + NAD+  (cytoplasm)
   Genes: PP4_RS13635
   MetaNetX MNXR68773

130. 3-oxoacyl-[acyl-carrier-protein] synthase (n-C16:0) (3OAS160), EC 2.3.1.41
   H+ + Malonyl-[acyl-carrier protein] + Myristoyl-ACP (n-C14:0ACP) => 3-Oxohexadecanoyl-[acyl-carrier protein] + acyl carrier protein + CO2  (cytoplasm)
   Genes: (fabF and PP4_RS07075) or fabB
   MetaNetX MNXR81383

131. 3-oxoacyl-[acyl-carrier-protein] reductase (n-C16:0) (3OAR160), EC 1.1.1.100
   3-Oxohexadecanoyl-[acyl-carrier protein] + H+ + NADPH <=> R-3-hydroxypalmitoyl-[acyl-carrier protein] + NADP+  (cytoplasm)
   Genes: PP4_RS10015 or fabG or PP4_RS13510 or PP4_RS03340 or PP4_RS13545 or PP4_RS11445 or PP4_RS18355 or PP4_RS17925 or PP4_RS15180 or PP4_RS16915 or PP4_RS10465 or PP4_RS13640
   MetaNetX MNXR68186